iLB1025_tmp (combogenomics/SyntheticMicrobialLoop): Citric Acid Cycle
Organism: an organism or community that the file does not name
3 reactions and 4 genes.
The model file names no subsystems; reactions are grouped by the subsystem or pathway that their identifiers have in BiGG, VMH, KEGG or MetaCyc, so a group may be only a fragment of its pathway.

reaction | equation | compartment | EC | gene rule | PMID
Malate dehydrogenase (NAD), mitochondria | H+ + NADH + Oxaloacetate <=> L-Malate + NAD+ | mitochondrion | 1.1.1.299, 1.1.1.37 | 309596 or 310652 | -
Fumarase, mitochondrial | Fumarate + H2O <=> L-Malate | mitochondrion | 4.2.1.2 | 305816 | -
Fumarase, cytosolic | Fumarate + H2O <=> L-Malate | cytoplasm | 4.2.1.2 | 306054 | -